Transport in Johnsonella ignava
Subsystem of 43995.0 (lanl/friendlyNets), a genome-scale metabolic model of Johnsonella ignava. It holds 111 reactions and 71 genes.
The model file names no subsystems; reactions are grouped by the subsystem or pathway that their identifiers have in BiGG, VMH, KEGG or MetaCyc, so a group may be only a fragment of its pathway.

1. D-galactose transport via ABC system (rxn05162_c0)
   Galactose [extracellular space] + H2O [cytosol] + ATP [cytosol] => Galactose [cytosol] + ADP [cytosol] + Phosphate [cytosol] + H+ [cytosol]
   Genes: EHI55582.1 or EHI55583.1

2. L-methionine R-oxide transport via ABC system (rxn05614_c0)
   L-methionine R-oxide [extracellular space] + H2O [cytosol] + ATP [cytosol] => L-methionine R-oxide [cytosol] + ADP [cytosol] + Phosphate [cytosol] + H+ [cytosol]
   Genes: EHI56730.1 and EHI56729.1

3. Lead (Pb+2) ABC transporter (rxn10344_c0)
   Pb [cytosol] + H2O [cytosol] + ATP [cytosol] => Pb [extracellular space] + ADP [cytosol] + Phosphate [cytosol] + H+ [cytosol]
   Genes: EHI55301.1 or EHI55142.1 or EHI56760.1 or EHI56226.1

4. arsenobetaine transport in via proton symport (rxn05505_c0)
   H+ [extracellular space] + ARSENOBETAINE [extracellular space] <=> ARSENOBETAINE [cytosol] + H+ [cytosol]
   Genes: EHI55318.1 or EHI55714.1

5. oligopeptide-transporting ATPase (rxn05542_c0), EC 3.6.3.23, 3.A.1.5.-
   L-alanylglycine [extracellular space] + H2O [cytosol] + ATP [cytosol] => L-alanylglycine [cytosol] + ADP [cytosol] + Phosphate [cytosol] + H+ [cytosol]
   Genes: EHI55407.1 or EHI55419.1

6. Dipeptide transport via ABC system (ala-thr) (rxn05545_c0), EC 3.A.1.5.-
   ala-L-Thr-L [extracellular space] + H2O [cytosol] + ATP [cytosol] => ala-L-Thr-L [cytosol] + ADP [cytosol] + Phosphate [cytosol] + H+ [cytosol]
   Genes: EHI55407.1 or EHI55419.1

7. Dipeptide transport via ABC system (ala-glu) (rxn05541_c0), EC 3.A.1.5.-
   ala-L-glu-L [extracellular space] + H2O [cytosol] + ATP [cytosol] => ala-L-glu-L [cytosol] + ADP [cytosol] + Phosphate [cytosol] + H+ [cytosol]
   Genes: EHI55407.1 or EHI55419.1

8. salicin transport via PEP:Pyr PTS (rxn05647_c0)
   Salicin [extracellular space] + Phosphoenolpyruvate [cytosol] <=> Salicin-6P [cytosol] + Pyruvate [cytosol]
   Genes: EHI56471.1

9. D-glucosamine transport via PEP:Pyr PTS (rxn05569_c0)
   GLUM [extracellular space] + Phosphoenolpyruvate [cytosol] <=> D-Glucosamine phosphate [cytosol] + Pyruvate [cytosol]
   Genes: EHI56471.1

10. D-fructose transport via PEP:Pyr PTS (rxn05560_c0)
   D-Fructose [extracellular space] + Phosphoenolpyruvate [cytosol] <=> D-fructose-1-phosphate [cytosol] + Pyruvate [cytosol]
   Genes: EHI56471.1

11. mannitol transport via PEP:Pyr PTS (rxn05617_c0)
   D-Mannitol [extracellular space] + Phosphoenolpyruvate [cytosol] <=> D-mannitol-1-phosphate [cytosol] + Pyruvate [cytosol]
   Genes: EHI56471.1

12. maltose transport via PEP:Pyr PTS (rxn05607_c0)
   Maltose [extracellular space] + Phosphoenolpyruvate [cytosol] <=> maltose-6-phosphate [cytosol] + Pyruvate [cytosol]
   Genes: EHI56471.1

13. sucrose transport via PEP:Pyr PTS (rxn05655_c0)
   Sucrose [extracellular space] + Phosphoenolpyruvate [cytosol] <=> 6-Phosphosucrose [cytosol] + Pyruvate [cytosol]
   Genes: EHI56414.1 or EHI56471.1 or EHI56414.1

14. Galactitol transport via PEP:Pyr PTS (rxn05567_c0)
   Dulcose [extracellular space] + Phosphoenolpyruvate [cytosol] <=> Galactitol 1-phosphate [cytosol] + Pyruvate [cytosol]
   Genes: EHI56471.1

15. N-Acetyl-D-glucosamine transport via PEP:Pyr PTS (rxn05485_c0)
   N-Acetyl-D-glucosamine [extracellular space] + Phosphoenolpyruvate [cytosol] <=> N-Acetyl-D-glucosamine 6-phosphate [cytosol] + Pyruvate [cytosol]
   Genes: EHI56471.1

16. arbutin transport via PEP:Pyr PTS (rxn05501_c0)
   Ursin [extracellular space] + Phosphoenolpyruvate [cytosol] <=> Arbutin-6P [cytosol] + Pyruvate [cytosol]
   Genes: EHI56471.1

17. D-sorbitol transport via PEP:Pyr PTS (periplasm) (rxn09242_c0)
   Sorbitol [extracellular space] + Phosphoenolpyruvate [cytosol] <=> Sorbitol 6-phosphate [cytosol] + Pyruvate [cytosol]
   Genes: EHI56471.1

18. D-mannose transport via PEP:Pyr PTS (rxn05610_c0)
   D-Mannose [extracellular space] + Phosphoenolpyruvate [cytosol] <=> D-mannose-6-phosphate [cytosol] + Pyruvate [cytosol]
   Genes: EHI56471.1

19. D-glucose transport via PEP:Pyr PTS (rxn05226_c0)
   D-Glucose [extracellular space] + Phosphoenolpyruvate [cytosol] <=> D-glucose-6-phosphate [cytosol] + Pyruvate [cytosol]
   Genes: EHI56471.1 or EHI56472.1 or EHI55030.1

20. trehalose transport via PEP:Pyr PTS (rxn02005_c0)
   TRHL [extracellular space] + Phosphoenolpyruvate [cytosol] <=> Trehalose 6-phosphate [cytosol] + Pyruvate [cytosol]
   Genes: EHI56471.1

21. Cadmium-translocating P-type ATPase (rxn05516_c0), EC 3.6.3.3, 3.6.3.46, 3.A.3.-.-
   Cd2+ [cytosol] + H2O [cytosol] + ATP [cytosol] => Cd2+ [extracellular space] + ADP [cytosol] + Phosphate [cytosol] + H+ [cytosol]
   Genes: EHI55301.1 or EHI55142.1 or EHI56760.1 or EHI56226.1

22. Cob(1)alamin transport via ABC system (periplasm) (rxn08192_c0), EC 3.6.3.33
   Cbl [extracellular space] + H2O [cytosol] + ATP [cytosol] => Cbl [cytosol] + ADP [cytosol] + Phosphate [cytosol] + H+ [cytosol]
   Genes: EHI54782.1 or EHI55310.1 or EHI55213.1 or EHI55215.1 or EHI55214.1

23. ATP phosphohydrolase (glycerol-3-phosphate-importing) (rxn05158_c0), EC 3.6.3.20, 7.6.2.j
   Glycerol-3-phosphate [extracellular space] + H2O [cytosol] + ATP [cytosol] => ADP [cytosol] + Phosphate [cytosol] + H+ [cytosol] + Glycerol-3-phosphate [cytosol]
   Genes: EHI55518.1

24. nonpolar-amino-acid-transporting ATPase (rxn05161_c0), EC 3.6.3.22
   L-Leucine [extracellular space] + H2O [cytosol] + ATP [cytosol] => L-Leucine [cytosol] + ADP [cytosol] + Phosphate [cytosol] + H+ [cytosol]
   Genes: EHI56447.1 or EHI56492.1 or EHI56448.1 or EHI56444.1 or EHI56446.1 or EHI56445.1

25. oligopeptide-transporting ATPase (rxn05539_c0), EC 3.6.3.23, 3.A.1.5.-
   Cys-Gly [extracellular space] + H2O [cytosol] + ATP [cytosol] => Cys-Gly [cytosol] + ADP [cytosol] + Phosphate [cytosol] + H+ [cytosol]
   Genes: EHI55411.1 or EHI55407.1 or EHI55419.1 or EHI55410.1 or EHI55417.1

26. hexanesulfonate transport via ABC system (rxn05585_c0)
   hexanesulfonate [extracellular space] + H2O [cytosol] + ATP [cytosol] => hexanesulfonate [cytosol] + ADP [cytosol] + Phosphate [cytosol] + H+ [cytosol]
   Genes: EHI54692.1

27. potassium irreversible transport via proton symporter (rxn05595_c0), EC 2.A.37.-.-
   K+ [extracellular space] + H+ [extracellular space] <=> K+ [cytosol] + H+ [cytosol]
   Genes: EHI56565.1 or EHI56566.1

28. oligopeptide-transporting ATPase (rxn05535_c0), EC 3.6.3.23, 3.A.1.5.-
   Gly-Met [extracellular space] + H2O [cytosol] + ATP [cytosol] => Gly-Met [cytosol] + ADP [cytosol] + Phosphate [cytosol] + H+ [cytosol]
   Genes: EHI55407.1 or EHI55419.1

29. phosphate-transporting ATPase (rxn05145_c0), EC 3.6.3.27, 3.A.1.7.-, 7.3.2.1
   Phosphate [extracellular space] + H2O [cytosol] + ATP [cytosol] => ADP [cytosol] + 2 Phosphate [cytosol] + H+ [cytosol]
   Genes: EHI55359.1 or EHI55127.1 or EHI56180.1 or EHI55350.1 or EHI55925.1 or EHI55054.1 or EHI55356.1 or EHI55090.1

30. nonpolar-amino-acid-transporting ATPase (rxn05219_c0), EC 3.6.3.22
   L-Methionine [extracellular space] + H2O [cytosol] + ATP [cytosol] => ADP [cytosol] + Phosphate [cytosol] + L-Methionine [cytosol] + H+ [cytosol]
   Genes: EHI56731.1 or (EHI56730.1 and EHI56729.1)

31. zinc transport via ABC system (rxn05150_c0), EC 3.A.1.15.-, 7.2.2.s
   Zn2+ [extracellular space] + H2O [cytosol] + ATP [cytosol] => Zn2+ [cytosol] + ADP [cytosol] + Phosphate [cytosol] + H+ [cytosol]
   Genes: EHI55749.1 or EHI55747.1 or EHI55748.1

32. oligopeptide-transporting ATPase (rxn05533_c0), EC 3.6.3.23, 3.A.1.5.-
   ala-L-asp-L [extracellular space] + H2O [cytosol] + ATP [cytosol] => ala-L-asp-L [cytosol] + ADP [cytosol] + Phosphate [cytosol] + H+ [cytosol]
   Genes: EHI55407.1 or EHI55419.1

33. ethanesulfonate transport via ABC system (rxn05552_c0)
   ethanesulfonate [extracellular space] + H2O [cytosol] + ATP [cytosol] => ethanesulfonate [cytosol] + ADP [cytosol] + Phosphate [cytosol] + H+ [cytosol]
   Genes: EHI54692.1

34. ATP phosphohydrolase (taurine-importing) (rxn05172_c0), EC 3.6.3.36, 3.A.1.17.-
   Taurine [extracellular space] + H2O [cytosol] + ATP [cytosol] => Taurine [cytosol] + ADP [cytosol] + Phosphate [cytosol] + H+ [cytosol]
   Genes: EHI54692.1

35. Gly-Phe ABC transporters (rxn12850_c0), EC 3.A.1.5.-
   Gly-Phe [extracellular space] + H2O [cytosol] + ATP [cytosol] => ADP [cytosol] + Phosphate [cytosol] + H+ [cytosol] + Gly-Phe [cytosol]
   Genes: EHI55407.1 or EHI55419.1

36. spermidine transport via ABC system (rxn05175_c0), EC 3.6.3.31
   Spermidine [extracellular space] + H2O [cytosol] + ATP [cytosol] => Spermidine [cytosol] + ADP [cytosol] + Phosphate [cytosol] + H+ [cytosol]
   Genes: EHI55365.1 or EHI55367.1 or EHI55366.1 or EHI55368.1 or EHI55897.1

37. D-methionine transport via ABC system (rxn05183_c0), EC 7.4.2.j
   D-Methionine [extracellular space] + H2O [cytosol] + ATP [cytosol] => D-Methionine [cytosol] + ADP [cytosol] + Phosphate [cytosol] + H+ [cytosol]
   Genes: EHI56730.1 and EHI56729.1

38. L-alanine transport in via proton symport (rxn05496_c0)
   L-Alanine [extracellular space] + H+ [extracellular space] <=> L-Alanine [cytosol] + H+ [cytosol]
   Genes: EHI54830.1

39. Alanine-Sodium symporter (rxn05215_c0)
   L-Alanine [extracellular space] + Na+ [extracellular space] <=> L-Alanine [cytosol] + Na+ [cytosol]
   Genes: EHI54830.1

40. Gly-Cys ABC transporters (rxn12848_c0), EC 3.A.1.5.-
   Gly-Cys [extracellular space] + H2O [cytosol] + ATP [cytosol] => ADP [cytosol] + Phosphate [cytosol] + H+ [cytosol] + Gly-Cys [cytosol]
   Genes: EHI55416.1 or EHI55415.1 or EHI55407.1 or EHI55419.1

41. putrescine transport via ABC system (rxn05163_c0), EC 3.6.3.31
   Putrescine [extracellular space] + H2O [cytosol] + ATP [cytosol] => ADP [cytosol] + Phosphate [cytosol] + H+ [cytosol] + Putrescine [cytosol]
   Genes: EHI55365.1 or EHI55367.1 or EHI55366.1 or EHI55368.1 or EHI55897.1

42. oligopeptide-transporting ATPase (rxn05547_c0), EC 3.6.3.23, 3.A.1.5.-
   Gly-Gln [extracellular space] + H2O [cytosol] + ATP [cytosol] => ADP [cytosol] + Phosphate [cytosol] + H+ [cytosol] + Gly-Gln [cytosol]
   Genes: EHI55407.1 or EHI55419.1

43. riboflavin transport in via proton symport (rxn05645_c0)
   Riboflavin [extracellular space] + H+ [extracellular space] <=> H+ [cytosol] + Riboflavin [cytosol]
   Genes: EHI55271.1

44. ATP phosphohydrolase (vitamin B12-importing) (rxn05515_c0), EC 3.6.3.33
   Vitamin B12r [extracellular space] + H2O [cytosol] + ATP [cytosol] => Vitamin B12r [cytosol] + ADP [cytosol] + Phosphate [cytosol] + H+ [cytosol]
   Genes: EHI54782.1 or EHI55310.1

45. D-alanine transport via proton symport (rxn05494_c0), EC 2.A.3.1.-
   D-Alanine [extracellular space] + H+ [extracellular space] <=> H+ [cytosol] + D-Alanine [cytosol]
   Genes: EHI54830.1

46. glycine transport in via sodium symport (periplasm) (rxn08661_c0)
   Glycine [extracellular space] + Na+ [extracellular space] <=> Na+ [cytosol] + Glycine [cytosol]
   Genes: EHI55247.1

47. Maltose-ABC transport (rxn05170_c0), EC 3.6.3.18, 3.6.3.19, 3.A.1.1.-
   H2O [cytosol] + ATP [cytosol] + Maltose [extracellular space] => ADP [cytosol] + Phosphate [cytosol] + H+ [cytosol] + Maltose [cytosol]
   Genes: EHI56390.1 or EHI54921.1 or EHI56389.1

48. Isethionate transport via ABC system (rxn05594_c0)
   Isethionate [extracellular space] + H2O [cytosol] + ATP [cytosol] => Isethionate [cytosol] + ADP [cytosol] + Phosphate [cytosol] + H+ [cytosol]
   Genes: EHI54692.1

49. butanesulfonate transport via ABC system (rxn05512_c0)
   butanesulfonate [extracellular space] + H2O [cytosol] + ATP [cytosol] => butanesulfonate [cytosol] + ADP [cytosol] + Phosphate [cytosol] + H+ [cytosol]
   Genes: EHI54692.1

50. formate transport in via proton symport (rxn05559_c0)
   Formate [extracellular space] + H+ [extracellular space] <=> Formate [cytosol] + H+ [cytosol]
   Genes: EHI56668.1

51. Gly-Try ABC transporters (rxn12851_c0), EC 3.A.1.5.-
   Gly-Tyr [extracellular space] + H2O [cytosol] + ATP [cytosol] => ADP [cytosol] + Phosphate [cytosol] + H+ [cytosol] + Gly-Tyr [cytosol]
   Genes: EHI55407.1 or EHI55419.1

52. Cobalt-ABC transport (rxn05166_c0)
   Co2+ [extracellular space] + H2O [cytosol] + ATP [cytosol] => ADP [cytosol] + Phosphate [cytosol] + H+ [cytosol] + Co2+ [cytosol]
   Genes: EHI56023.1 or EHI56024.1 or EHI56025.1 or EHI56022.1

53. Glycine betaine transport via proton symport, reversible (rxn05579_c0), EC 2.A.1.6.-
   BET [extracellular space] + H+ [extracellular space] <=> BET [cytosol] + H+ [cytosol]
   Genes: EHI55318.1 or EHI55714.1

54. Nitrate reductase (Ubiquinol-8) (periplasm) (rxn09001_c0), EC 1.7.99.4
   Nitrate [cytosol] + Ubiquinol-8 [cytosol] + 2 H+ [cytosol] => Nitrite [cytosol] + Ubiquinone-8 [cytosol] + H2O [cytosol] + 2 H+ [extracellular space]
   Genes: EHI55383.1

55. Nitrate reductase cytochrome-c type (2 protons translocated) (rxn14427_c0)
   Cytochrome-C-red [cytosol] + 3 H+ [extracellular space] + Nitrate [cytosol] <=> Cytochrome-C-ox [cytosol] + H2O [cytosol] + Nitrite [cytosol]
   Genes: EHI55383.1

56. L-methionine S-oxide transport via ABC system (rxn05613_c0)
   L-Methionine S-oxide [extracellular space] + H2O [cytosol] + ATP [cytosol] => ADP [cytosol] + Phosphate [cytosol] + H+ [cytosol] + L-Methionine S-oxide [cytosol]
   Genes: EHI56730.1 and EHI56729.1

57. Mercury (Hg+2) ABC transporter (periplasm) (rxn08715_c0)
   Hg2+ [cytosol] + H2O [cytosol] + ATP [cytosol] => Hg2+ [extracellular space] + ADP [cytosol] + Phosphate [cytosol] + H+ [cytosol]
   Genes: EHI55301.1 or EHI55142.1 or EHI56760.1 or EHI56226.1

58. oligopeptide-transporting ATPase (rxn05544_c0), EC 3.6.3.23, 3.A.1.5.-
   Ala-Leu [extracellular space] + H2O [cytosol] + ATP [cytosol] => ADP [cytosol] + Phosphate [cytosol] + H+ [cytosol] + Ala-Leu [cytosol]
   Genes: EHI55407.1 or EHI55419.1

59. cysteate transport via ABC system (rxn05599_c0)
   L-Cysteate [extracellular space] + H2O [cytosol] + ATP [cytosol] => L-Cysteate [cytosol] + ADP [cytosol] + Phosphate [cytosol] + H+ [cytosol]
   Genes: EHI54692.1

60. oligopeptide-transporting ATPase (rxn05537_c0), EC 3.6.3.23
   gly-asp-L [extracellular space] + H2O [cytosol] + ATP [cytosol] => ADP [cytosol] + Phosphate [cytosol] + H+ [cytosol] + gly-asp-L [cytosol]
   Genes: EHI55407.1 or EHI55419.1

61. phosphate transport in/out via three Na+ symporter (rxn05313_c0), EC 2.A.58.-.-
   Phosphate [extracellular space] + 3 Na+ [extracellular space] <=> Phosphate [cytosol] + 3 Na+ [cytosol]
   Genes: EHI56768.1

62. MOPS transport via ABC system (rxn05620_c0)
   MOPS [extracellular space] + H2O [cytosol] + ATP [cytosol] => MOPS [cytosol] + ADP [cytosol] + Phosphate [cytosol] + H+ [cytosol]
   Genes: EHI54692.1

63. sulfoacetate transport via ABC system (rxn05656_c0)
   Sulfoacetate [extracellular space] + H2O [cytosol] + ATP [cytosol] => Sulfoacetate [cytosol] + ADP [cytosol] + Phosphate [cytosol] + H+ [cytosol]
   Genes: EHI54692.1

64. Dipeptide transport via ABC system (gly-pro-L) (rxn05538_c0), EC 3.A.1.5.-
   gly-pro-L [extracellular space] + H2O [cytosol] + ATP [cytosol] => ADP [cytosol] + Phosphate [cytosol] + H+ [cytosol] + gly-pro-L [cytosol]
   Genes: EHI55407.1 or EHI55419.1

65. Gly-Leu ABC transporters (rxn12849_c0), EC 3.A.1.5.-
   Gly-Leu [extracellular space] + H2O [cytosol] + ATP [cytosol] => ADP [cytosol] + Phosphate [cytosol] + H+ [cytosol] + Gly-Leu [cytosol]
   Genes: EHI55407.1 or EHI55419.1

66. nonpolar-amino-acid-transporting ATPase (rxn05179_c0), EC 3.6.3.22
   L-Isoleucine [extracellular space] + H2O [cytosol] + ATP [cytosol] => ADP [cytosol] + Phosphate [cytosol] + H+ [cytosol] + L-Isoleucine [cytosol]
   Genes: EHI56445.1 or EHI56447.1 or EHI56446.1 or EHI56492.1 or EHI56448.1 or EHI56444.1

67. Biotin ABC transporter (rxn05223_c0)
   BIOT [extracellular space] + H2O [cytosol] + ATP [cytosol] => ADP [cytosol] + Phosphate [cytosol] + H+ [cytosol] + BIOT [cytosol]
   Genes: EHI54811.1

68. ABC-type manganese permease complex (rxn05149_c0), EC 3.6.3.35, 3.A.1.15.-, 7.2.2.c
   Mn2+ [extracellular space] + H2O [cytosol] + ATP [cytosol] => Mn2+ [cytosol] + ADP [cytosol] + Phosphate [cytosol] + H+ [cytosol]
   Genes: EHI56656.1 and EHI56654.1 and EHI56657.1 and EHI56655.1

69. Vitamin ABC transport (rxn05187_c0)
   Vitamin B12 [extracellular space] + H2O [cytosol] + ATP [cytosol] => Vitamin B12 [cytosol] + ADP [cytosol] + Phosphate [cytosol] + H+ [cytosol]
   Genes: EHI55213.1 or EHI54782.1 or EHI55310.1 or EHI55215.1 or EHI55214.1

70. Dipeptide transport via ABC system (gly-glu) (rxn05534_c0)
   gly-glu-L [extracellular space] + H2O [cytosol] + ATP [cytosol] => ADP [cytosol] + Phosphate [cytosol] + H+ [cytosol] + gly-glu-L [cytosol]
   Genes: EHI55407.1 or EHI55419.1

71. methanesulfonate transport via ABC system (rxn05621_c0)
   methanesulfonate [extracellular space] + H2O [cytosol] + ATP [cytosol] => methanesulfonate [cytosol] + ADP [cytosol] + Phosphate [cytosol] + H+ [cytosol]
   Genes: EHI54692.1

72. oligopeptide-transporting ATPase (rxn05540_c0), EC 3.6.3.23, 3.A.1.5.-
   Ala-Gln [extracellular space] + H2O [cytosol] + ATP [cytosol] => ADP [cytosol] + Phosphate [cytosol] + H+ [cytosol] + Ala-Gln [cytosol]
   Genes: EHI55407.1 or EHI55419.1

73. Dipeptide transport via ABC system (met-ala) (rxn05536_c0), EC 3.A.1.5.-
   met-L-ala-L [extracellular space] + H2O [cytosol] + ATP [cytosol] => ADP [cytosol] + Phosphate [cytosol] + H+ [cytosol] + met-L-ala-L [cytosol]
   Genes: EHI55407.1 or EHI55419.1

74. nonpolar-amino-acid-transporting ATPase (rxn05168_c0), EC 3.6.3.22
   L-Valine [extracellular space] + H2O [cytosol] + ATP [cytosol] => ADP [cytosol] + Phosphate [cytosol] + H+ [cytosol] + L-Valine [cytosol]
   Genes: EHI56445.1 or EHI56447.1 or EHI56446.1 or EHI56492.1 or EHI56448.1 or EHI56444.1

75. Dipeptide transport via ABC system (gly-asn) (rxn05546_c0), EC 3.A.1.5.-
   gly-asn-L [extracellular space] + H2O [cytosol] + ATP [cytosol] => gly-asn-L [cytosol] + ADP [cytosol] + Phosphate [cytosol] + H+ [cytosol]
   Genes: EHI55407.1 or EHI55419.1

76. oligopeptide-transporting ATPase (rxn05543_c0), EC 3.6.3.23, 3.A.1.5.-
   Ala-His [extracellular space] + H2O [cytosol] + ATP [cytosol] => ADP [cytosol] + Phosphate [cytosol] + H+ [cytosol] + Ala-His [cytosol]
   Genes: EHI55407.1 or EHI55419.1

77. Adenosylcobalamin transport via ABC system (periplasm) (rxn08070_c0), EC 3.6.3.33
   Calomide [extracellular space] + H2O [cytosol] + ATP [cytosol] => ADP [cytosol] + Phosphate [cytosol] + H+ [cytosol] + Calomide [cytosol]
   Genes: EHI55213.1 or EHI54782.1 or EHI55310.1 or EHI55215.1 or EHI55214.1

78. D-alanyl-D-alanine (DalaDala) transport via ABC system (periplasm) (rxn08098_c0), EC 3.6.3.23
   Ala-Ala [extracellular space] + H2O [cytosol] + ATP [cytosol] => ADP [cytosol] + Phosphate [cytosol] + H+ [cytosol] + Ala-Ala [cytosol]
   Genes: EHI55411.1 or EHI55410.1 or EHI55417.1

79. H2Ot5 (rxn05319_c0)
   H2O [cytosol] => H2O [extracellular space]

80. Mg2+-importing ATPase (rxn08924_c0), EC 3.6.3.2, 7.2.2.m
   Mg [extracellular space] + H2O [cytosol] + ATP [cytosol] => Mg [cytosol] + ADP [cytosol] + Phosphate [cytosol] + H+ [cytosol]

81. ATP phosphohydrolase (ferric-ion-transporting) (rxn05195_c0), EC 3.6.3.30, 7.2.2.e
   H2O [cytosol] + ATP [cytosol] + fe3 [extracellular space] => ADP [cytosol] + Phosphate [cytosol] + H+ [cytosol] + fe3 [cytosol]

82. O2 transport via diffusion (rxn05468_c0)
   O2 [extracellular space] <=> O2 [cytosol]

83. CO2 transporter via diffusion (rxn05467_c0)
   CO2 [extracellular space] <=> CO2 [cytosol]

84. ADNt2r (rxn05318_c0)
   H+ [extracellular space] + Adenosine [extracellular space] => H+ [cytosol] + Adenosine [cytosol]

85. ornithine transport via diffusion (extracellular to periplasm) (rxn09048_c0)
   Ornithine [extracellular space] => Ornithine [cytosol]

86. CoA transporter (rxn10832_c0)
   CoA [extracellular space] => CoA [cytosol]

87. calcium transport in/out via proton antiporter (rxn05514_c0), EC 2.A.19.-.-
   Ca2+ [extracellular space] + H+ [cytosol] => Ca2+ [cytosol] + H+ [extracellular space]

88. GTP transport via diffusion (extracellular to periplasm) (rxn08680_c0)
   GTP [extracellular space] => GTP [cytosol]

89. NMN permease (periplasm) (rxn08995_c0)
   Nicotinamide ribonucleotide [extracellular space] => Nicotinamide ribonucleotide [cytosol]

90. Transport of 7,8-diaminononanoate, extracellular (rxn09689_c0)
   7-8-Diaminononanoate [cytosol] + H+ [cytosol] => H+ [extracellular space] + 7-8-Diaminononanoate [extracellular space]

91. Transport of deoxyadenosine, extracellular (rxn05317_c0)
   H+ [extracellular space] + Deoxyadenosine [extracellular space] => H+ [cytosol] + Deoxyadenosine [cytosol]

92. dTTP reversible uniport (rxn09686_c0)
   TTP [extracellular space] => TTP [cytosol]

93. Heme transport via ABC system (rxn05148_c0)
   H2O [cytosol] + ATP [cytosol] + Heme [extracellular space] => ADP [cytosol] + Phosphate [cytosol] + Heme [cytosol] + H+ [cytosol]

94. Thiamine transporter (rxn09657_c0)
   H+ [extracellular space] + Thiamin [extracellular space] => H+ [cytosol] + Thiamin [cytosol]

95. L-lysine transport in via proton symport (periplasm) (rxn08854_c0)
   L-Lysine [extracellular space] + H+ [extracellular space] => L-Lysine [cytosol] + H+ [cytosol]

96. L-tryptophan transport in via proton symport (rxn05663_c0), EC 2.A.3.1.-
   L-Tryptophan [extracellular space] + H+ [extracellular space] => L-Tryptophan [cytosol] + H+ [cytosol]

97. NADP transporter (rxn13360_c0)
   NADP [extracellular space] => NADP [cytosol]

98. Guanosine ion-coupled transport (rxn05204_c0)
   H+ [extracellular space] + Guanosine [extracellular space] => H+ [cytosol] + Guanosine [cytosol]

99. Transport of 8-amino-7-oxononanoate, extracellular (rxn09701_c0)
   H+ [extracellular space] + 8-Amino-7-oxononanoate [extracellular space] => H+ [cytosol] + 8-Amino-7-oxononanoate [cytosol]

100. folate transport via proton simport (rxn05255_c0)
   H+ [extracellular space] + Folate [extracellular space] => H+ [cytosol] + Folate [cytosol]

101. 1,2 diacylglycerol transport via flipping (periplasm to cytoplasm, n-C18:0) (rxn07917_c0)
   1,2-Diacyl-sn-glycerol dioctadecanoyl [extracellular space] => 1,2-Diacyl-sn-glycerol dioctadecanoyl [cytosol]

102. ATP phosphohydrolase (disaccharide-importing) (rxn18575_c0), EC 3.6.3.18
   H2O [cytosol] + ATP [cytosol] + Sucrose [extracellular space] => ADP [cytosol] + Phosphate [cytosol] + H+ [cytosol] + Sucrose [cytosol]

103. Reduced glutathione via ABC system (periplasm) (rxn08676_c0), EC 7.4.2.i
   H2O [cytosol] + ATP [cytosol] + GSH [extracellular space] => ADP [cytosol] + Phosphate [cytosol] + GSH [cytosol] + H+ [cytosol]

104. Chloride/proton antiport (rxn08233_c0)
   H+ [cytosol] + 2 Cl- [extracellular space] => H+ [extracellular space] + 2 Cl- [cytosol]

105. magnesium (Mg+2) transport in/out via proton antiport (periplasm) (rxn08921_c0)
   2 H+ [cytosol] + Mg [extracellular space] => 2 H+ [extracellular space] + Mg [cytosol]

106. TRANS-RXNBWI-115525 (rxn29260_c0)
   H+ [cytosol] + fe3 [extracellular space] => H+ [extracellular space] + fe3 [cytosol]

107. Transport of Fe2+ (rxn08473_c0)
   H+ [extracellular space] + Fe2+ [extracellular space] => H+ [cytosol] + Fe2+ [cytosol]

108. Copper transport via ABC system (rxn10481_c0)
   Cu2+ [extracellular space] + H2O [cytosol] + ATP [cytosol] => Cu2+ [cytosol] + ADP [cytosol] + Phosphate [cytosol] + H+ [cytosol]
   Genes: EHI55301.1 or EHI55142.1 or EHI56760.1 or EHI56226.1

109. Copper-transporting ATPase (rxn05528_c0), EC 3.6.3.-, 3.6.3.4, 3.A.3.-.-
   H2O [cytosol] + ATP [cytosol] + Cu2+ [cytosol] => ADP [cytosol] + Phosphate [cytosol] + Cu2+ [extracellular space] + H+ [cytosol]
   Genes: EHI55301.1 or EHI55142.1 or EHI56760.1 or EHI56226.1

110. cytochrome-aa oxidase (2 protons translocated) (rxn14424_c0)
   cytochrome-aa-red [cytosol] + 0.5 O2 [cytosol] + 4 H+ [cytosol] => cytochrome-aa-ox [cytosol] + H2O [cytosol] + 2 H+ [extracellular space]

111. cytochrome-aa reductase (menaquinol: 2 protons) (rxn14423_c0)
   Menaquinol 8 [cytosol] + cytochrome-aa-ox [cytosol] => 2 H+ [extracellular space] + Menaquinone 8 [cytosol] + cytochrome-aa-red [cytosol]

Genes: EHI55582.1, EHI55583.1, EHI56730.1, EHI56729.1, EHI55301.1, EHI55142.1, EHI56760.1, EHI56226.1, EHI55318.1, EHI55714.1, EHI55407.1, EHI55419.1, EHI56471.1, EHI54782.1, EHI55310.1, EHI55213.1, EHI55215.1, EHI55214.1, EHI55518.1, EHI56447.1, EHI56492.1, EHI56448.1, EHI56444.1, EHI56446.1, EHI56445.1, EHI55411.1, EHI55410.1, EHI55417.1, EHI54692.1, EHI56565.1, EHI56566.1, EHI55359.1, EHI55127.1, EHI56180.1, EHI55350.1, EHI55925.1, EHI55054.1, EHI55356.1, EHI55090.1, EHI56731.1, EHI55749.1, EHI55747.1, EHI55748.1, EHI56414.1, EHI55365.1, EHI55367.1, EHI55366.1, EHI55368.1, EHI55897.1, EHI54830.1, EHI55416.1, EHI55415.1, EHI55271.1, EHI55247.1, EHI56390.1, EHI54921.1, EHI56389.1, EHI56668.1, EHI56023.1, EHI56024.1, EHI56025.1, EHI56022.1, EHI55383.1, EHI56472.1, EHI55030.1, EHI56768.1, EHI54811.1, EHI56656.1, EHI56654.1, EHI56657.1, EHI56655.1